One subsystem of AGORA2 Ruminococcaceae nov ERR1022449, a genome-scale metabolic model of Ruminococcaceae nov ERR1022449, version 2.01: 88 reactions and 7 genes.

1. Fatty-Acid- Coenzyme A Ligase (Tetradecanoate), EC 6.2.1.3
   ATP + Coenzyme A + tetradecanoate (n-C14:0) → AMP + Diphosphate + Tetradecanoyl-CoA (n-C14:0CoA)  (cytosol)
   Genes: ERR1022449.contigs.RAST.CDS.2532 or ERR1022449.contigs.RAST.CDS.615 or ERR1022449.contigs.RAST.CDS.1785

2. C160 Fatty Acid Activation, EC 6.2.1.3
   ATP + Coenzyme A + Hexadecanoate (n-C16:0) → AMP + Palmitoyl-CoA (n-C16:0CoA) + Diphosphate  (cytosol)
   Genes: ERR1022449.contigs.RAST.CDS.1785 or ERR1022449.contigs.RAST.CDS.615 or ERR1022449.contigs.RAST.CDS.2532

3. Fatty-Acid- Coenzyme A Ligase (Hexadecenoate)
   ATP + Coenzyme A + Hexadecenoate (n-C16:1) ⇌ AMP + Hexadecenoyl-CoA (n-C16:1CoA) + Diphosphate  (cytosol)
   Genes: ERR1022449.contigs.RAST.CDS.1785 or ERR1022449.contigs.RAST.CDS.615 or ERR1022449.contigs.RAST.CDS.2532

4. C180 Fatty Acid Activation, EC 6.2.1.3
   ATP + Coenzyme A + octadecanoate (n-C18:0) → AMP + Diphosphate + Stearoyl-CoA (n-C18:0CoA)  (cytosol)
   Genes: ERR1022449.contigs.RAST.CDS.2532 or ERR1022449.contigs.RAST.CDS.615 or ERR1022449.contigs.RAST.CDS.1785

5. C181 Fatty Acid Activation, EC 6.2.1.3
   ATP + Coenzyme A + octadecenoate (n-C18:1) → AMP + Octadecenoyl-CoA (n-C18:1CoA) + Diphosphate  (cytosol)
   Genes: ERR1022449.contigs.RAST.CDS.1785 or ERR1022449.contigs.RAST.CDS.615 or ERR1022449.contigs.RAST.CDS.2532

6. fatty-acid--CoA ligase (ANTEISO15), EC 6.2.1.3
   ATP + Coenzyme A + Fatty acid (Anteiso-C15:0) ⇌ fa4coa,Anteiso-C15:0 CoA Anteisopentadecanoyl-CoA + AMP + Diphosphate  (cytosol)
   Genes: ERR1022449.contigs.RAST.CDS.1785 or ERR1022449.contigs.RAST.CDS.615 or ERR1022449.contigs.RAST.CDS.2532

7. fatty-acid--CoA ligase (ANTEISO17), EC 6.2.1.3
   ATP + Coenzyme A + Fatty acid (Anteiso-C17:0) ⇌ fa12coa,Anteiso-C17:0 CoA Anteisoheptadecanoyl-CoA + AMP + Diphosphate  (cytosol)
   Genes: ERR1022449.contigs.RAST.CDS.615 or ERR1022449.contigs.RAST.CDS.1785 or ERR1022449.contigs.RAST.CDS.2532

8. fatty-acid--CoA ligase (ISO14), EC 6.2.1.3
   ATP + Coenzyme A + Fatty acid (Iso-C14:0) ⇌ AMP + fa1coa,Iso-C14:0 CoA Isotetradecanoyl-CoA + Diphosphate  (cytosol)
   Genes: ERR1022449.contigs.RAST.CDS.2532 or ERR1022449.contigs.RAST.CDS.615 or ERR1022449.contigs.RAST.CDS.1785

9. fatty-acid--CoA ligase (ISO15), EC 6.2.1.3
   ATP + Coenzyme A + Fatty acid (Iso-C15:0) ⇌ AMP + fa3coa,Iso-C15:0 CoA Isopentadecanoyl-CoA + Diphosphate  (cytosol)
   Genes: ERR1022449.contigs.RAST.CDS.615 or ERR1022449.contigs.RAST.CDS.1785 or ERR1022449.contigs.RAST.CDS.2532

10. fatty-acid--CoA ligase (ISO16), EC 6.2.1.3
   ATP + Coenzyme A + Fatty acid (iso-C16:0) ⇌ AMP + fa6coa,Iso-C16:0 CoA Isohexadecanoyl-CoA + Diphosphate  (cytosol)
   Genes: ERR1022449.contigs.RAST.CDS.1785 or ERR1022449.contigs.RAST.CDS.615 or ERR1022449.contigs.RAST.CDS.2532

11. fatty-acid--CoA ligase (ISO17), EC 6.2.1.3
   ATP + Coenzyme A + Fatty acid (Iso-C17:0) ⇌ AMP + fa11coa, Iso-C17:0 CoA Isoheptadecanoyl-CoA + Diphosphate  (cytosol)
   Genes: ERR1022449.contigs.RAST.CDS.615 or ERR1022449.contigs.RAST.CDS.1785 or ERR1022449.contigs.RAST.CDS.2532

12. 10-methyl-3-hydroxy-dodecanoyl-ACP hydro-lyase, EC 4.2.1.59
   10-methyl-3-hydroxy-dodecanoyl-ACP → 10-methyl-trans-dodec-2-enoyl-ACP + Water  (cytosol)

13. 10mtddec2eACP[c][e]:nad[c]P+ oxidoreductase (A-specific), EC 1.3.1.10
   10-methyl-trans-dodec-2-enoyl-ACP + proton + Nicotinamide adenine dinucleotide phosphate - reduced → 10-methyl-dodecanoyl-ACP + Nicotinamide adenine dinucleotide phosphate  (cytosol)

14. 10-methyl-dodecanoyl-ACPmalonyl-[acyl-carrier-protein] C-acyltransferase (decarboxylating), EC 2.3.1.41
   10-methyl-dodecanoyl-ACP + proton + Malonyl-[acyl-carrier protein] → 12-methyl-3-oxo-tetra-decanoyl-ACP + acyl carrier protein + Carbon dioxide  (cytosol)
   Genes: ERR1022449.contigs.RAST.CDS.3064 and ERR1022449.contigs.RAST.CDS.3059

15. 12-methyl-3-oxo-tetra-decanoyl-ACPNADP+ oxidoreductase, EC 1.1.1.100
   12-methyl-3-oxo-tetra-decanoyl-ACP + proton + Nicotinamide adenine dinucleotide phosphate - reduced ⇌ 12-methyl-3-hydroxy-tetra-decanoyl-ACP + Nicotinamide adenine dinucleotide phosphate  (cytosol)
   Genes: ERR1022449.contigs.RAST.CDS.901 or ERR1022449.contigs.RAST.CDS.3062

16. 12-methyl-3-hydroxy-tetra-decanoyl-ACP hydro-lyase, EC 4.2.1.59
   12-methyl-3-hydroxy-tetra-decanoyl-ACP → 12-methyl-trans-tetra-dec-2-enoyl-ACP + Water  (cytosol)

17. 12-methyl-trans-tetra-dec-2-enoyl-ACPNAD+ oxidoreductase (A-specific), EC 1.3.1.9
   12-methyl-trans-tetra-dec-2-enoyl-ACP + proton + Nicotinamide adenine dinucleotide - reduced → 12-methyl-tetra-decanoyl-ACP + Nicotinamide adenine dinucleotide  (cytosol)

18. 12-methyl-tetra-decanoyl-ACPmalonyl-[acyl-carrier-protein] C-acyltransferase (decarboxylating), EC 2.3.1.41
   12-methyl-tetra-decanoyl-ACP + proton + Malonyl-[acyl-carrier protein] → 14-methyl-3-oxo-hexa-decanoyl-ACP + acyl carrier protein + Carbon dioxide  (cytosol)
   Genes: ERR1022449.contigs.RAST.CDS.3064 and ERR1022449.contigs.RAST.CDS.3059

19. 14-methyl-3-oxo-hexa-decanoyl-ACPNADP+ oxidoreductase, EC 1.1.1.100
   14-methyl-3-oxo-hexa-decanoyl-ACP + proton + Nicotinamide adenine dinucleotide phosphate - reduced ⇌ 14-methyl-3-hydroxy-hexa-decanoyl-ACP + Nicotinamide adenine dinucleotide phosphate  (cytosol)
   Genes: ERR1022449.contigs.RAST.CDS.901 or ERR1022449.contigs.RAST.CDS.3062

20. 14-methyl-3-hydroxy-hexa-decanoyl-ACP hydro-lyase, EC 4.2.1.59
   14-methyl-3-hydroxy-hexa-decanoyl-ACP → 14-methyl-trans-hexa-dec-2-enoyl-ACP + Water  (cytosol)

21. 14mtpalm2eACP[c][e]:nad[c]P+ oxidoreductase (A-specific), EC 1.3.1.10
   14-methyl-trans-hexa-dec-2-enoyl-ACP + proton + Nicotinamide adenine dinucleotide phosphate - reduced → 14-methyl-hexa-decanoyl-ACP + Nicotinamide adenine dinucleotide phosphate  (cytosol)

22. Fatty-acyl-ACP synthase (n-C14:0ACP), reversed
   acyl carrier protein + Carbon dioxide + Water + Myristoyl-ACP (n-C14:0ACP) + 2 Nicotinamide adenine dinucleotide phosphate → Dodecanoyl-ACP (n-C12:0ACP) + 3 proton + Malonyl-[acyl-carrier protein] + 2 Nicotinamide adenine dinucleotide phosphate - reduced  (cytosol)

23. 3-oxoacyl-[acyl-carrier-protein] synthase (n-C14:0), EC 2.3.1.41
   Dodecanoyl-ACP (n-C12:0ACP) + proton + Malonyl-[acyl-carrier protein] → 3-Oxotetradecanoyl-[acyl-carrier protein] + acyl carrier protein + Carbon dioxide  (cytosol)
   Genes: ERR1022449.contigs.RAST.CDS.3059 and ERR1022449.contigs.RAST.CDS.3064

24. 3-oxoacyl-[acyl-carrier-protein] reductase (n-C14:0), EC 1.1.1.100
   3-Oxotetradecanoyl-[acyl-carrier protein] + proton + Nicotinamide adenine dinucleotide phosphate - reduced ⇌ (R)-3-Hydroxytetradecanoyl-[acyl-carrier protein] + Nicotinamide adenine dinucleotide phosphate  (cytosol)
   Genes: ERR1022449.contigs.RAST.CDS.3062 or ERR1022449.contigs.RAST.CDS.901

25. 3-oxoacyl-[acyl-carrier-protein] synthase (n-C10:0), EC 2.3.1.41
   proton + Malonyl-[acyl-carrier protein] + Octanoyl-ACP (n-C8:0ACP) → 3-Oxodecanoyl-[acyl-carrier protein] + acyl carrier protein + Carbon dioxide  (cytosol)
   Genes: ERR1022449.contigs.RAST.CDS.3059 and ERR1022449.contigs.RAST.CDS.3064

26. 3-oxoacyl-[acyl-carrier-protein] reductase (n-C10:0), EC 1.1.1.100
   3-Oxodecanoyl-[acyl-carrier protein] + proton + Nicotinamide adenine dinucleotide phosphate - reduced ⇌ (R)-3-Hydroxydecanoyl-[acyl-carrier protein] + Nicotinamide adenine dinucleotide phosphate  (cytosol)
   Genes: ERR1022449.contigs.RAST.CDS.3062 or ERR1022449.contigs.RAST.CDS.901

27. 10-methyl-undecanoyl-ACPmalonyl-[acyl-carrier-protein] C-acyltransferase (decarboxylating), EC 2.3.1.41
   10-methyl-undecanoyl-ACP + proton + Malonyl-[acyl-carrier protein] → 12-methyl-3-oxo-tridecanoyl-ACP + acyl carrier protein + Carbon dioxide  (cytosol)
   Genes: ERR1022449.contigs.RAST.CDS.3064 and ERR1022449.contigs.RAST.CDS.3059

28. 12-methyl-3-oxo-tridecanoyl-ACPNADP+ oxidoreductase, EC 1.1.1.100
   12-methyl-3-oxo-tridecanoyl-ACP + proton + Nicotinamide adenine dinucleotide phosphate - reduced ⇌ 12-methyl-3-hydroxy-tridecanoyl-ACP + Nicotinamide adenine dinucleotide phosphate  (cytosol)
   Genes: ERR1022449.contigs.RAST.CDS.901 or ERR1022449.contigs.RAST.CDS.3062

29. 11-methyl-dodecanoyl-ACPmalonyl-[acyl-carrier-protein] C-acyltransferase (decarboxylating), EC 2.3.1.41
   11-methyl-dodecanoyl-ACP + proton + Malonyl-[acyl-carrier protein] → 13-methyl-3-oxo-tetra-decanoyl-ACP + acyl carrier protein + Carbon dioxide  (cytosol)
   Genes: ERR1022449.contigs.RAST.CDS.3064 and ERR1022449.contigs.RAST.CDS.3059

30. 13-methyl-3-oxo-tetra-decanoyl-ACPNADP+ oxidoreductase, EC 1.1.1.100
   13-methyl-3-oxo-tetra-decanoyl-ACP + proton + Nicotinamide adenine dinucleotide phosphate - reduced ⇌ 13-methyl-3-hydroxy-tetra-decanoyl-ACP + Nicotinamide adenine dinucleotide phosphate  (cytosol)
   Genes: ERR1022449.contigs.RAST.CDS.901 or ERR1022449.contigs.RAST.CDS.3062

31. 13-methyl-3-hydroxy-tetra-decanoyl-ACP hydro-lyase, EC 4.2.1.59
   13-methyl-3-hydroxy-tetra-decanoyl-ACP → 13-methyl-trans-tetra-dec-2-enoyl-ACP + Water  (cytosol)

32. 13-methyl-trans-tetra-dec-2-enoyl-ACPNAD+ oxidoreductase (A-specific), EC 1.3.1.9
   13-methyl-trans-tetra-dec-2-enoyl-ACP + proton + Nicotinamide adenine dinucleotide - reduced → 13-methyl-tetra-decanoyl-ACP + Nicotinamide adenine dinucleotide  (cytosol)

33. 13-methyl-tetra-decanoyl-ACPmalonyl-[acyl-carrier-protein] C-acyltransferase (decarboxylating), EC 2.3.1.41
   13-methyl-tetra-decanoyl-ACP + proton + Malonyl-[acyl-carrier protein] → 15-methyl-3-oxo-hexa-decanoyl-ACP + acyl carrier protein + Carbon dioxide  (cytosol)
   Genes: ERR1022449.contigs.RAST.CDS.3059 and ERR1022449.contigs.RAST.CDS.3064

34. 15-methyl-3-oxo-hexa-decanoyl-ACPNADP+ oxidoreductase, EC 1.1.1.100
   15-methyl-3-oxo-hexa-decanoyl-ACP + proton + Nicotinamide adenine dinucleotide phosphate - reduced ⇌ 15-methyl-3-hydroxy-hexa-decanoyl-ACP + Nicotinamide adenine dinucleotide phosphate  (cytosol)
   Genes: ERR1022449.contigs.RAST.CDS.3062 or ERR1022449.contigs.RAST.CDS.901

35. 15-methyl-3-hydroxy-hexa-decanoyl-ACP hydro-lyase, EC 4.2.1.59
   15-methyl-3-hydroxy-hexa-decanoyl-ACP → 15-methyl-trans-hexa-dec-2-enoyl-ACP + Water  (cytosol)

36. 15mtpalm2eACP[c][e]:nad[c]P+ oxidoreductase (A-specific), EC 1.3.1.10
   15-methyl-trans-hexa-dec-2-enoyl-ACP + proton + Nicotinamide adenine dinucleotide phosphate - reduced → 15-methyl-hexa-decanoyl-ACP + Nicotinamide adenine dinucleotide phosphate  (cytosol)

37. 3-oxoacyl-[acyl-carrier-protein] synthase (n-C12:0), EC 2.3.1.41
   Decanoyl-ACP (n-C10:0ACP) + proton + Malonyl-[acyl-carrier protein] → 3-Oxododecanoyl-[acyl-carrier protein] + acyl carrier protein + Carbon dioxide  (cytosol)
   Genes: ERR1022449.contigs.RAST.CDS.3059 and ERR1022449.contigs.RAST.CDS.3064

38. 3-oxoacyl-[acyl-carrier-protein] reductase (n-C12:0), EC 1.1.1.100
   3-Oxododecanoyl-[acyl-carrier protein] + proton + Nicotinamide adenine dinucleotide phosphate - reduced ⇌ (R)-3-Hydroxydodecanoyl-[acyl-carrier protein] + Nicotinamide adenine dinucleotide phosphate  (cytosol)
   Genes: ERR1022449.contigs.RAST.CDS.3062 or ERR1022449.contigs.RAST.CDS.901

39. 12-methyl-tridecanoyl-ACPmalonyl-[acyl-carrier-protein] C-acyltransferase (decarboxylating), EC 2.3.1.41
   12-methyl-tridecanoyl-ACP + proton + Malonyl-[acyl-carrier protein] → 14-methyl-3-oxo-pentadecanoyl-ACP + acyl carrier protein + Carbon dioxide  (cytosol)
   Genes: ERR1022449.contigs.RAST.CDS.3064 and ERR1022449.contigs.RAST.CDS.3059

40. 14-methyl-3-oxo-pentadecanoyl-ACPNADP+ oxidoreductase, EC 1.1.1.100
   14-methyl-3-oxo-pentadecanoyl-ACP + proton + Nicotinamide adenine dinucleotide phosphate - reduced ⇌ 14-methyl-3-hydroxy-pentadecanoyl-ACP + Nicotinamide adenine dinucleotide phosphate  (cytosol)
   Genes: ERR1022449.contigs.RAST.CDS.901 or ERR1022449.contigs.RAST.CDS.3062

41. 3-oxoacyl-[acyl-carrier-protein] synthase (n-C16:0), EC 2.3.1.41
   proton + Malonyl-[acyl-carrier protein] + Myristoyl-ACP (n-C14:0ACP) → 3-Oxohexadecanoyl-[acyl-carrier protein] + acyl carrier protein + Carbon dioxide  (cytosol)
   Genes: ERR1022449.contigs.RAST.CDS.3059 and ERR1022449.contigs.RAST.CDS.3064

42. 3-oxoacyl-[acyl-carrier-protein] reductase (n-C16:0), EC 1.1.1.100
   3-Oxohexadecanoyl-[acyl-carrier protein] + proton + Nicotinamide adenine dinucleotide phosphate - reduced ⇌ R-3-hydroxypalmitoyl-[acyl-carrier protein] + Nicotinamide adenine dinucleotide phosphate  (cytosol)
   Genes: ERR1022449.contigs.RAST.CDS.3062 or ERR1022449.contigs.RAST.CDS.901

43. 3-oxoacyl-[acyl-carrier-protein] synthase (n-C18:0), EC 2.3.1.41
   proton + Malonyl-[acyl-carrier protein] + Palmitoyl-ACP (n-C16:0ACP) → 3-Oxooctadecanoyl-[acyl-carrier protein] + acyl carrier protein + Carbon dioxide  (cytosol)
   Genes: ERR1022449.contigs.RAST.CDS.3059 and ERR1022449.contigs.RAST.CDS.3064

44. 3-oxoacyl-[acyl-carrier-protein] reductase (n-C18:0), EC 1.1.1.100
   3-Oxooctadecanoyl-[acyl-carrier protein] + proton + Nicotinamide adenine dinucleotide phosphate - reduced ⇌ (R)-3-Hydroxyoctadecanoyl-[acyl-carrier protein] + Nicotinamide adenine dinucleotide phosphate  (cytosol)
   Genes: ERR1022449.contigs.RAST.CDS.901 or ERR1022449.contigs.RAST.CDS.3062

45. 2-methylpropionyl-ACPmalonyl-[acyl-carrier-protein] C-acyltransferase (decarboxylating), EC 2.3.1.41
   2-methylpropionyl-ACP,isobutyryl-ACP + proton + Malonyl-[acyl-carrier protein] → 4-methyl-3-oxo-pentanoyl-ACP + acyl carrier protein + Carbon dioxide  (cytosol)
   Genes: ERR1022449.contigs.RAST.CDS.3064 and ERR1022449.contigs.RAST.CDS.3059

46. 4-methyl-3-oxo-pentanoyl-ACPNADP+ oxidoreductase, EC 1.1.1.100
   4-methyl-3-oxo-pentanoyl-ACP + proton + Nicotinamide adenine dinucleotide phosphate - reduced ⇌ 4-methyl-3-hydroxy-pentanoyl-ACP + Nicotinamide adenine dinucleotide phosphate  (cytosol)
   Genes: ERR1022449.contigs.RAST.CDS.3062 or ERR1022449.contigs.RAST.CDS.901

47. 3-methylbutanoyl-ACPmalonyl-[acyl-carrier-protein] C-acyltransferase (decarboxylating), EC 2.3.1.41
   3-methylbutanoyl-ACP,isovaleryl-ACP + proton + Malonyl-[acyl-carrier protein] → 5-methyl-3-oxo-hexanoyl-ACP + acyl carrier protein + Carbon dioxide  (cytosol)
   Genes: ERR1022449.contigs.RAST.CDS.3059 and ERR1022449.contigs.RAST.CDS.3064

48. 5-methyl-3-oxo-hexanoyl-ACPNADP+ oxidoreductase, EC 1.1.1.100
   5-methyl-3-oxo-hexanoyl-ACP + proton + Nicotinamide adenine dinucleotide phosphate - reduced ⇌ 5-methyl-3-hydroxy-hexanoyl-ACP + Nicotinamide adenine dinucleotide phosphate  (cytosol)
   Genes: ERR1022449.contigs.RAST.CDS.901 or ERR1022449.contigs.RAST.CDS.3062

49. 5-methyl-3-hydroxy-hexanoyl-ACP hydro-lyase, EC 4.2.1.59
   5-methyl-3-hydroxy-hexanoyl-ACP → 5-methyl-trans-hex-2-enoyl-ACP + Water  (cytosol)

50. 5mthex2eACP[c][e]:nad[c]P+ oxidoreductase (A-specific), EC 1.3.1.10
   5-methyl-trans-hex-2-enoyl-ACP + proton + Nicotinamide adenine dinucleotide phosphate - reduced → 5-methyl-hexanoyl-ACP + Nicotinamide adenine dinucleotide phosphate  (cytosol)

51. 5-methyl-hexanoyl-ACPmalonyl-[acyl-carrier-protein] C-acyltransferase (decarboxylating), EC 2.3.1.41
   5-methyl-hexanoyl-ACP + proton + Malonyl-[acyl-carrier protein] → 7-methyl-3-oxo-octanoyl-ACP + acyl carrier protein + Carbon dioxide  (cytosol)
   Genes: ERR1022449.contigs.RAST.CDS.3064 and ERR1022449.contigs.RAST.CDS.3059

52. 7-methyl-3-oxo-octanoyl-ACPNADP+ oxidoreductase, EC 1.1.1.100
   7-methyl-3-oxo-octanoyl-ACP + proton + Nicotinamide adenine dinucleotide phosphate - reduced ⇌ 7-methyl-3-hydroxy-octanoyl-ACP + Nicotinamide adenine dinucleotide phosphate  (cytosol)
   Genes: ERR1022449.contigs.RAST.CDS.901 or ERR1022449.contigs.RAST.CDS.3062

53. 7-methyl-3-hydroxy-octanoyl-ACP hydro-lyase, EC 4.2.1.59
   7-methyl-3-hydroxy-octanoyl-ACP → 7-methyl-trans-oct-2-enoyl-ACP + Water  (cytosol)

54. 7mtoct2eACP[c][e]:nad[c]P+ oxidoreductase (A-specific), EC 1.3.1.10
   7-methyl-trans-oct-2-enoyl-ACP + proton + Nicotinamide adenine dinucleotide phosphate - reduced → 7-methyl-octanoyl-ACP + Nicotinamide adenine dinucleotide phosphate  (cytosol)

55. 7-methyl-octanoyl-ACPmalonyl-[acyl-carrier-protein] C-acyltransferase (decarboxylating), EC 2.3.1.41
   7-methyl-octanoyl-ACP + proton + Malonyl-[acyl-carrier protein] → 9-methyl-3-oxo-decanoyl-ACP + acyl carrier protein + Carbon dioxide  (cytosol)
   Genes: ERR1022449.contigs.RAST.CDS.3064 and ERR1022449.contigs.RAST.CDS.3059

56. 9-methyl-3-oxo-decanoyl-ACPNADP+ oxidoreductase, EC 1.1.1.100
   9-methyl-3-oxo-decanoyl-ACP + proton + Nicotinamide adenine dinucleotide phosphate - reduced ⇌ 9-methyl-3-hydroxy-decanoyl-ACP + Nicotinamide adenine dinucleotide phosphate  (cytosol)
   Genes: ERR1022449.contigs.RAST.CDS.901 or ERR1022449.contigs.RAST.CDS.3062

57. 9-methyl-3-hydroxy-decanoyl-ACP hydro-lyase, EC 4.2.1.59
   9-methyl-3-hydroxy-decanoyl-ACP → 9-methyl-trans-dec-2-enoyl-ACP + Water  (cytosol)

58. 9-methyl-trans-dec-2-enoyl-ACPNAD+ oxidoreductase (A-specific), EC 1.3.1.9
   9-methyl-trans-dec-2-enoyl-ACP + proton + Nicotinamide adenine dinucleotide - reduced → 9-methyl-decanoyl-ACP + Nicotinamide adenine dinucleotide  (cytosol)

59. 9-methyl-decanoyl-ACPmalonyl-[acyl-carrier-protein] C-acyltransferase (decarboxylating), EC 2.3.1.41
   9-methyl-decanoyl-ACP + proton + Malonyl-[acyl-carrier protein] → 11-methyl-3-oxo-dodecanoyl-ACP + acyl carrier protein + Carbon dioxide  (cytosol)
   Genes: ERR1022449.contigs.RAST.CDS.3059 and ERR1022449.contigs.RAST.CDS.3064

60. 11-methyl-3-oxo-dodecanoyl-ACPNADP+ oxidoreductase, EC 1.1.1.100
   11-methyl-3-oxo-dodecanoyl-ACP + proton + Nicotinamide adenine dinucleotide phosphate - reduced ⇌ 11-methyl-3-hydroxy-dodecanoyl-ACP + Nicotinamide adenine dinucleotide phosphate  (cytosol)
   Genes: ERR1022449.contigs.RAST.CDS.3062 or ERR1022449.contigs.RAST.CDS.901

61. 11-methyl-3-hydroxy-dodecanoyl-ACP hydro-lyase, EC 4.2.1.59
   11-methyl-3-hydroxy-dodecanoyl-ACP → 11-methyl-trans-dodec-2-enoyl-ACP + Water  (cytosol)

62. 11-methyl-trans-dodec-2-enoyl-ACPNAD+ oxidoreductase (A-specific), EC 1.3.1.9
   11-methyl-trans-dodec-2-enoyl-ACP + proton + Nicotinamide adenine dinucleotide - reduced → 11-methyl-dodecanoyl-ACP + Nicotinamide adenine dinucleotide  (cytosol)

63. 4-methyl-3-oxo-hexanoyl-ACPmalonyl-[acyl-carrier-protein] C-acyltransferase (decarboxylating), EC 2.3.1.41
   2-methylbutanoyl-ACP,2-methylbutyryl-ACP + proton + Malonyl-[acyl-carrier protein] → 4-methyl-3-oxo-hexanoyl-ACP + acyl carrier protein + Carbon dioxide  (cytosol)
   Genes: ERR1022449.contigs.RAST.CDS.3059 and ERR1022449.contigs.RAST.CDS.3064

64. 4-methyl-3-oxo-hexanoyl-ACPNADP+ oxidoreductase, EC 1.1.1.100
   4-methyl-3-oxo-hexanoyl-ACP + proton + Nicotinamide adenine dinucleotide phosphate - reduced ⇌ 4-methyl-3-hydroxy-hexanoyl-ACP + Nicotinamide adenine dinucleotide phosphate  (cytosol)
   Genes: ERR1022449.contigs.RAST.CDS.3062 or ERR1022449.contigs.RAST.CDS.901

65. 4-methyl-3-hydroxy-hexanoyl-ACP hydro-lyase, EC 4.2.1.59
   4-methyl-3-hydroxy-hexanoyl-ACP → 4-methyl-trans-hex-2-enoyl-ACP + Water  (cytosol)

66. 4mthex2eACP[c][e]:nad[c]P+ oxidoreductase (A-specific), EC 1.3.1.10
   4-methyl-trans-hex-2-enoyl-ACP + proton + Nicotinamide adenine dinucleotide phosphate - reduced → 4-methyl-hexanoyl-ACP + Nicotinamide adenine dinucleotide phosphate  (cytosol)

67. 4-methyl-hexanoyl-ACPmalonyl-[acyl-carrier-protein] C-acyltransferase (decarboxylating), EC 2.3.1.41
   4-methyl-hexanoyl-ACP + proton + Malonyl-[acyl-carrier protein] → 6-methyl-3-oxo-octanoyl-ACP + acyl carrier protein + Carbon dioxide  (cytosol)
   Genes: ERR1022449.contigs.RAST.CDS.3059 and ERR1022449.contigs.RAST.CDS.3064

68. 6-methyl-3-oxo-octanoyl-ACPNADP+ oxidoreductase, EC 1.1.1.100
   6-methyl-3-oxo-octanoyl-ACP + proton + Nicotinamide adenine dinucleotide phosphate - reduced ⇌ 6-methyl-3-hydroxy-octanoyl-ACP + Nicotinamide adenine dinucleotide phosphate  (cytosol)
   Genes: ERR1022449.contigs.RAST.CDS.901 or ERR1022449.contigs.RAST.CDS.3062

69. 6-methyl-3-hydroxy-octanoyl-ACP hydro-lyase, EC 4.2.1.59
   6-methyl-3-hydroxy-octanoyl-ACP → 6-methyl-trans-oct-2-enoyl-ACP + Water  (cytosol)

70. 6-methyl-trans-oct-2-enoyl-ACPNAD+ oxidoreductase (A-specific), EC 1.3.1.9
   6-methyl-trans-oct-2-enoyl-ACP + proton + Nicotinamide adenine dinucleotide - reduced → 6-methyl-octanoyl-ACP + Nicotinamide adenine dinucleotide  (cytosol)

71. 6-methyl-octanoyl-ACPmalonyl-[acyl-carrier-protein] C-acyltransferase (decarboxylating), EC 2.3.1.41
   6-methyl-octanoyl-ACP + proton + Malonyl-[acyl-carrier protein] → 8-methyl-3-oxo-decanoyl-ACP + acyl carrier protein + Carbon dioxide  (cytosol)
   Genes: ERR1022449.contigs.RAST.CDS.3059 and ERR1022449.contigs.RAST.CDS.3064

72. 8-methyl-3-oxo-decanoyl-ACPNADP+ oxidoreductase, EC 1.1.1.100
   8-methyl-3-oxo-decanoyl-ACP + proton + Nicotinamide adenine dinucleotide phosphate - reduced ⇌ 8-methyl-3-hydroxy-decanoyl-ACP + Nicotinamide adenine dinucleotide phosphate  (cytosol)
   Genes: ERR1022449.contigs.RAST.CDS.3062 or ERR1022449.contigs.RAST.CDS.901

73. 8-methyl-3-hydroxy-decanoyl-ACP hydro-lyase, EC 4.2.1.59
   8-methyl-3-hydroxy-decanoyl-ACP → 8-methyl-trans-dec-2-enoyl-ACP + Water  (cytosol)

74. 8-methyl-trans-dec-2-enoyl-ACPNAD+ oxidoreductase (A-specific), EC 1.3.1.9
   8-methyl-trans-dec-2-enoyl-ACP + proton + Nicotinamide adenine dinucleotide - reduced → 8-methyl-decanoyl-ACP + Nicotinamide adenine dinucleotide  (cytosol)

75. 8-methyl-decanoyl-ACPmalonyl-[acyl-carrier-protein] C-acyltransferase (decarboxylating), EC 2.3.1.41
   8-methyl-decanoyl-ACP + proton + Malonyl-[acyl-carrier protein] → 10-methyl-3-oxo-dodecanoyl-ACP + acyl carrier protein + Carbon dioxide  (cytosol)
   Genes: ERR1022449.contigs.RAST.CDS.3059 and ERR1022449.contigs.RAST.CDS.3064

76. 10-methyl-3-oxo-dodecanoyl-ACPNADP+ oxidoreductase, EC 1.1.1.100
   10-methyl-3-oxo-dodecanoyl-ACP + proton + Nicotinamide adenine dinucleotide phosphate - reduced ⇌ 10-methyl-3-hydroxy-dodecanoyl-ACP + Nicotinamide adenine dinucleotide phosphate  (cytosol)
   Genes: ERR1022449.contigs.RAST.CDS.3062 or ERR1022449.contigs.RAST.CDS.901

77. 4-methyl-pentanoyl-ACPmalonyl-[acyl-carrier-protein] C-acyltransferase (decarboxylating), EC 2.3.1.41
   4-methyl-pentanoyl-ACP + proton + Malonyl-[acyl-carrier protein] → 6-methyl-3-oxo-heptanoyl-ACP + acyl carrier protein + Carbon dioxide  (cytosol)
   Genes: ERR1022449.contigs.RAST.CDS.3059 and ERR1022449.contigs.RAST.CDS.3064

78. 6-methyl-3-oxo-heptanoyl-ACPNADP+ oxidoreductase, EC 1.1.1.100
   6-methyl-3-oxo-heptanoyl-ACP + proton + Nicotinamide adenine dinucleotide phosphate - reduced ⇌ 6-methyl-3-hydroxy-heptanoyl-ACP + Nicotinamide adenine dinucleotide phosphate  (cytosol)
   Genes: ERR1022449.contigs.RAST.CDS.901 or ERR1022449.contigs.RAST.CDS.3062

79. 3-oxoacyl-[acyl-carrier-protein] synthase (n-C6:0), EC 2.3.1.41
   Butyryl-ACP (n-C4:0ACP) + proton + Malonyl-[acyl-carrier protein] → 3-Oxohexanoyl-[acyl-carrier protein] + acyl carrier protein + Carbon dioxide  (cytosol)
   Genes: ERR1022449.contigs.RAST.CDS.3064 and ERR1022449.contigs.RAST.CDS.3059

80. 3-oxoacyl-[acyl-carrier-protein] reductase (n-C6:0), EC 1.1.1.100
   3-Oxohexanoyl-[acyl-carrier protein] + proton + Nicotinamide adenine dinucleotide phosphate - reduced ⇌ (R)-3-Hydroxyhexanoyl-[acyl-carrier protein] + Nicotinamide adenine dinucleotide phosphate  (cytosol)
   Genes: ERR1022449.contigs.RAST.CDS.901 or ERR1022449.contigs.RAST.CDS.3062

81. 6-methyl-heptanoyl-ACPmalonyl-[acyl-carrier-protein] C-acyltransferase (decarboxylating), EC 2.3.1.41
   6-methyl-heptanoyl-ACP + proton + Malonyl-[acyl-carrier protein] → 8-methyl-3-oxo-nonanoyl-ACP + acyl carrier protein + Carbon dioxide  (cytosol)
   Genes: ERR1022449.contigs.RAST.CDS.3059 and ERR1022449.contigs.RAST.CDS.3064

82. 8-methyl-3-oxo-nonanoyl-ACPNADP+ oxidoreductase, EC 1.1.1.100
   8-methyl-3-oxo-nonanoyl-ACP + proton + Nicotinamide adenine dinucleotide phosphate - reduced ⇌ 8-methyl-3-hydroxy-nonanoyl-ACP + Nicotinamide adenine dinucleotide phosphate  (cytosol)
   Genes: ERR1022449.contigs.RAST.CDS.3062 or ERR1022449.contigs.RAST.CDS.901

83. 3-oxoacyl-[acyl-carrier-protein] synthase (n-C8:0), EC 2.3.1.41
   proton + Hexanoyl-ACP (n-C6:0ACP) + Malonyl-[acyl-carrier protein] → 3-Oxooctanoyl-[acyl-carrier protein] + acyl carrier protein + Carbon dioxide  (cytosol)
   Genes: ERR1022449.contigs.RAST.CDS.3059 and ERR1022449.contigs.RAST.CDS.3064

84. 3-oxoacyl-[acyl-carrier-protein] reductase (n-C8:0), EC 1.1.1.100
   3-Oxooctanoyl-[acyl-carrier protein] + proton + Nicotinamide adenine dinucleotide phosphate - reduced ⇌ (R)-3-Hydroxyoctanoyl-[acyl-carrier protein] + Nicotinamide adenine dinucleotide phosphate  (cytosol)
   Genes: ERR1022449.contigs.RAST.CDS.3062 or ERR1022449.contigs.RAST.CDS.901

85. 8-methyl-nonanoyl-ACPmalonyl-[acyl-carrier-protein] C-acyltransferase (decarboxylating), EC 2.3.1.41
   8-methyl-nonanoyl-ACP + proton + Malonyl-[acyl-carrier protein] → 10-methyl-3-oxo-undecanoyl-ACP + acyl carrier protein + Carbon dioxide  (cytosol)
   Genes: ERR1022449.contigs.RAST.CDS.3064 and ERR1022449.contigs.RAST.CDS.3059

86. 10-methyl-3-oxo-undecanoyl-ACPNADP+ oxidoreductase, EC 1.1.1.100
   10-methyl-3-oxo-undecanoyl-ACP + proton + Nicotinamide adenine dinucleotide phosphate - reduced ⇌ 10-methyl-3-hydroxy-undecanoyl-ACP + Nicotinamide adenine dinucleotide phosphate  (cytosol)
   Genes: ERR1022449.contigs.RAST.CDS.901 or ERR1022449.contigs.RAST.CDS.3062

87. beta-ketoacyl-ACP synthase, EC 2.3.1.41
   Acetyl-ACP + proton + Malonyl-[acyl-carrier protein] → acyl carrier protein + Acetoacetyl-ACP + Carbon dioxide  (cytosol)
   Genes: ERR1022449.contigs.RAST.CDS.3059 and ERR1022449.contigs.RAST.CDS.3064

88. 3-oxoacyl-[acyl-carrier-protein] reductase (n-C4:0), EC 1.1.1.100
   Acetoacetyl-ACP + proton + Nicotinamide adenine dinucleotide phosphate - reduced ⇌ (3R)-3-Hydroxyacyl-[acyl-carrier protein] + Nicotinamide adenine dinucleotide phosphate  (cytosol)
   Genes: ERR1022449.contigs.RAST.CDS.901 or ERR1022449.contigs.RAST.CDS.3062

Genes: ERR1022449.contigs.RAST.CDS.3062, ERR1022449.contigs.RAST.CDS.901, ERR1022449.contigs.RAST.CDS.3059, ERR1022449.contigs.RAST.CDS.3064, ERR1022449.contigs.RAST.CDS.2532, ERR1022449.contigs.RAST.CDS.615, ERR1022449.contigs.RAST.CDS.1785

Subsystem: Fatty acid synthesis